Biosynthesis of secondary metabolites - Streptococcus mutans UA159 (serotype c) (part 2 of 2)
KEGG pathway smu01110
Organism: Streptococcus mutans UA159 (serotype c) (Prokaryotes > Bacteria > Bacilli > Streptococcus)
Genes are placed on KEGG's reference pathway by orthology. The organism may not use every step.

Further reactions:
Pyruvate <=> Acetyl-CoA. Pyruvate + CoA + NAD+ <=> Acetyl-CoA + CO2 + NADH + H+ (R00209, EC 1.2.1.104). Catalysed by pyruvate dehydrogenase E1 component subunit alpha: adhA (SMU_127); pyruvate dehydrogenase E1 component subunit beta: adhB (SMU_128); dihydrolipoyl dehydrogenase: adhD, pdhD; pyruvate dehydrogenase E2 component (dihydrolipoyllysine-residue acetyltransferase): adhC (SMU_129), pdhC (SMU_1421).
L-Tyrosine <=> 3-(4-Hydroxyphenyl)pyruvate. L-Tyrosine + 2-Oxoglutarate <=> 3-(4-Hydroxyphenyl)pyruvate + L-Glutamate (R00734, EC 2.6.1.9). Catalysed by histidinol-phosphate aminotransferase: hisC.
Dimethylallyl diphosphate <=> tRNA containing 6-isopentenyladenosine. Dimethylallyl diphosphate + tRNA adenine <=> Diphosphate + tRNA containing 6-isopentenyladenosine (R01122, EC 2.5.1.75). Catalysed by tRNA dimethylallyltransferase: miaA (SMU_1477).
Menaquinone <=> Menaquinol. Menaquinone + H+ + NADH <=> Menaquinol + NAD+ (R02964, EC 1.6.5.2). Catalysed by NAD(P)H dehydrogenase (quinone): SMU_1420; NAD(P)H dehydrogenase (quinone): SMU_796.
Isochorismate <=> Salicylate. Isochorismate <=> Salicylate + Pyruvate (R06602, EC 4.2.99.21). Catalysed by isochorismate pyruvate lyase: SMU_531.
Phylloquinol <=> Phylloquinone. Phylloquinone + NADH + H+ <=> Phylloquinol + NAD+ (R03816, EC 1.6.5.2). Catalysed by NAD(P)H dehydrogenase (quinone): SMU_1420; NAD(P)H dehydrogenase (quinone): SMU_796.
(S)-2-Acetolactate <=> (R)-Acetoin. (S)-2-Acetolactate <=> (R)-Acetoin + CO2 (R02948, EC 4.1.1.5). Catalysed by acetolactate decarboxylase: aldB (SMU_1451).
Diacetyl <=> (S)-Acetoin. Diacetyl + NADH + H+ <=> (S)-Acetoin + NAD+ (R09078, EC 1.1.1.304). Catalysed by meso-butanediol dehydrogenase / (S,S)-butanediol dehydrogenase / diacetyl reductase: budC (SMU_1322).
L-Valine <=> 3-Methyl-2-oxobutanoic acid. L-Valine + Pyruvate <=> 3-Methyl-2-oxobutanoic acid + L-Alanine (R01215, EC 2.6.1.66). Catalysed by alanine-synthesizing transaminase: yfbQ (SMU_1826).
2-Oxoglutarate <=> Succinyl-CoA. 2-Oxoglutarate + CoA + NAD+ <=> Succinyl-CoA + CO2 + NADH + H+ (R08549, EC 1.2.1.105). Catalysed by dihydrolipoyl dehydrogenase: adhD, pdhD.
L-Glutamate <=> 2-Oxoglutarate. 2 L-Glutamate + NADP+ <=> L-Glutamine + 2-Oxoglutarate + NADPH + H+ (R00114, EC 1.4.1.13). Catalysed by glutamate synthase (NADPH) large chain: gltA (SMU_365); glutamate synthase (NADPH) small chain: gltB (SMU_366).
L-Glutamate <=> L-Glutamyl 5-phosphate. ATP + L-Glutamate <=> ADP + L-Glutamyl 5-phosphate (R00239, EC 2.7.2.11). Catalysed by glutamate 5-kinase: proB (SMU_449).
L-Glutamate <=> N-Acetyl-L-glutamate. Acetyl-CoA + L-Glutamate <=> CoA + N-Acetyl-L-glutamate (R00259, EC 2.3.1.1). Catalysed by glutamate N-acetyltransferase / amino-acid N-acetyltransferase: argJ (SMU_664).
N-Acetyl-L-glutamate <=> N-Acetyl-L-glutamate 5-phosphate. ATP + N-Acetyl-L-glutamate <=> ADP + N-Acetyl-L-glutamate 5-phosphate (R02649, EC 2.7.2.8). Catalysed by acetylglutamate kinase: argB (SMU_665).
3-Phospho-D-glycerate <=> 3-Phospho-D-glyceroyl phosphate. ATP + 3-Phospho-D-glycerate <=> ADP + 3-Phospho-D-glyceroyl phosphate (R01512, EC 2.7.2.3). Catalysed by phosphoglycerate kinase: pgk (SMU_361).
3-Phospho-D-glycerate <=> 3-Phosphonooxypyruvate. 3-Phospho-D-glycerate + NAD+ <=> 3-Phosphonooxypyruvate + NADH + H+ (R01513, EC 1.1.1.95). Catalysed by D-3-phosphoglycerate dehydrogenase / 2-oxoglutarate reductase: serA (SMU_1653).
L-Serine <=> Pyruvate. L-Serine <=> Pyruvate + Ammonia (R00220, EC 4.3.1.19). Catalysed by threonine dehydratase: ilvA (SMU_234).
L-Serine <=> O-Phospho-L-serine. O-Phospho-L-serine + H2O <=> L-Serine + Orthophosphate (R00582, EC 3.1.3.3). Catalysed by phosphoserine phosphatase: serB (SMU_1269).
O-Phospho-L-serine <=> 3-Phosphonooxypyruvate. O-Phospho-L-serine + 2-Oxoglutarate <=> 3-Phosphonooxypyruvate + L-Glutamate (R04173, EC 2.6.1.52). Catalysed by phosphoserine aminotransferase: serC (SMU_1656).
L-Cystathionine <=> L-Homocysteine. L-Cystathionine + H2O <=> L-Homocysteine + Ammonia + Pyruvate (R01286, EC 4.4.1.13). Catalysed by cysteine-S-conjugate beta-lyase: metC (SMU_1674).
L-Homocysteine <=> L-Methionine. 5-Methyltetrahydrofolate + L-Homocysteine <=> Tetrahydrofolate + L-Methionine (R00946, EC 2.1.1.13). Catalysed by methionine synthase / methylenetetrahydrofolate reductase (NADH): conserved (SMU_874).
2-(2'-Methylthio)ethylmalic acid <=> 3-(2'-Methylthio)ethylmalic acid (R08620, EC 4.2.1.170). Catalysed by 3-isopropylmalate/(R)-2-methylmalate dehydratase large subunit: leuC.
2-Oxo-5-methylthiopentanoic acid <=> Homomethionine. 2-Oxo-5-methylthiopentanoic acid + L-Amino acid <=> Homomethionine + 2-Oxo acid (R08622, EC 2.6.1.-). Catalysed by branched-chain amino acid aminotransferase: ilvE.
L-Homocysteine <=> L-Methionine. 5-Methyltetrahydropteroyltri-L-glutamate + L-Homocysteine <=> Tetrahydropteroyltri-L-glutamate + L-Methionine (R04405, EC 2.1.1.14). Catalysed by 5-methyltetrahydropteroyltriglutamate--homocysteine methyltransferase: metE (SMU_873).
L-Homocysteine <=> L-Methionine. S-Methyl-L-methionine + L-Homocysteine <=> 2 L-Methionine (R11063, EC 2.1.1.10). Catalysed by homocysteine S-methyltransferase: SMU_952.
D-Glycerate <=> 2-Phospho-D-glycerate. D-Glycerate + ATP <=> 2-Phospho-D-glycerate + ADP (R08572, EC 2.7.1.165). Catalysed by glycerate 2-kinase: grk (SMU_1252).
2-Phospho-D-glycerate <=> Phosphoenolpyruvate. 2-Phospho-D-glycerate <=> Phosphoenolpyruvate + H2O (R00658, EC 4.2.1.11). Catalysed by enolase 1/2/3: eno (SMU_1247).
2-Phospho-D-glycerate <=> 3-Phospho-D-glycerate (R01518, EC 5.4.2.11). Catalysed by 2,3-bisphosphoglycerate-dependent phosphoglycerate mutase: pmgY (SMU_596).
Ammonia <=> Carbamoyl phosphate. ATP + Ammonia + HCO3- <=> ADP + Carbamoyl phosphate + H2O (R00150, EC 2.7.2.2). Catalysed by carbamate kinase: arcC (SMU_265).
Ammonia <=> L-Glutamine. L-Glutamine + H2O <=> L-Glutamate + Ammonia (R00256, EC 6.3.5.5). Catalysed by carbamoyl-phosphate synthase large subunit: pyrAB; carbamoyl-phosphate synthase small subunit: pyrA.
L-Proline <=> (S)-1-Pyrroline-5-carboxylate. L-Proline + NAD+ <=> (S)-1-Pyrroline-5-carboxylate + NADH + H+ (R01248, EC 1.5.1.2). Catalysed by pyrroline-5-carboxylate reductase: proC (SMU_1974).
L-Proline <=> (S)-1-Pyrroline-5-carboxylate. L-Proline + NADP+ <=> (S)-1-Pyrroline-5-carboxylate + NADPH + H+ (R01251, EC 1.5.1.2). Catalysed by pyrroline-5-carboxylate reductase: proC.
Links Glycerol and Glycerone. Glycerol + NAD+ <=> Glycerone + NADH + H+ (R01034, EC 1.1.1.6). Catalysed by glycerol dehydrogenase: gldA (SMU_495).
Phosphatidate <=> CDP-diacylglycerol. CTP + Phosphatidate <=> Diphosphate + CDP-diacylglycerol (R01799, EC 2.7.7.41). Catalysed by phosphatidate cytidylyltransferase: cdsA (SMU_1785).
Phosphatidate <=> 1-Acyl-sn-glycerol 3-phosphate. Phosphatidate + CoA <=> 1-Acyl-sn-glycerol 3-phosphate + Acyl-CoA (R02241, EC 2.3.1.51). Catalysed by 1-acyl-sn-glycerol-3-phosphate acyltransferase: SMU_624.
1,2-Diacyl-sn-glycerol <=> Phosphatidate. ATP + 1,2-Diacyl-sn-glycerol <=> ADP + Phosphatidate (R02240, EC 2.7.1.107). Catalysed by diacylglycerol kinase (ATP): SMU_1542c.
L-Glutamate 5-semialdehyde <=> L-Glutamyl 5-phosphate. L-Glutamate 5-semialdehyde + Orthophosphate + NADP+ <=> L-Glutamyl 5-phosphate + NADPH + H+ (R03313, EC 1.2.1.41). Catalysed by glutamate-5-semialdehyde dehydrogenase: proA (SMU_450).
N-Acetyl-L-glutamate 5-semialdehyde <=> N-Acetyl-L-glutamate 5-phosphate. N-Acetyl-L-glutamate 5-semialdehyde + Orthophosphate + NADP+ <=> N-Acetyl-L-glutamate 5-phosphate + NADPH + H+ (R03443, EC 1.2.1.38). Catalysed by N-acetyl-gamma-glutamyl-phosphate reductase: argC (SMU_663).
sn-Glycerol 3-phosphate <=> Glycerone phosphate. sn-Glycerol 3-phosphate + NAD+ <=> Glycerone phosphate + NADH + H+ (R00842, EC 1.1.1.94). Catalysed by glycerol-3-phosphate dehydrogenase (NAD(P)+): gpsA (SMU_323).
sn-Glycerol 3-phosphate <=> Glycerone phosphate. sn-Glycerol 3-phosphate + NADP+ <=> Glycerone phosphate + NADPH + H+ (R00844, EC 1.1.1.94). Catalysed by glycerol-3-phosphate dehydrogenase (NAD(P)+): gpsA.
sn-Glycerol 3-phosphate <=> 1-Acyl-sn-glycerol 3-phosphate. Acyl phosphate + sn-Glycerol 3-phosphate <=> 1-Acyl-sn-glycerol 3-phosphate + Orthophosphate (R12241, EC 2.3.1.275). Catalysed by acyl phosphate:glycerol-3-phosphate acyltransferase: SMU_1211.
D-Ribulose 5-phosphate <=> D-Xylulose 5-phosphate (R01529, EC 5.1.3.1). Catalysed by ribulose-phosphate 3-epimerase: SMU_352.
D-Fructose 6-phosphate <=> D-Fructose 1,6-bisphosphate. ATP + D-Fructose 6-phosphate <=> ADP + D-Fructose 1,6-bisphosphate (R00756, EC 2.7.1.11). Catalysed by 6-phosphofructokinase 1: pfk (SMU_1191).
D-Fructose 1,6-bisphosphate <=> Glycerone phosphate + D-Glyceraldehyde 3-phosphate (R01068, EC 4.1.2.13). Catalysed by fructose-bisphosphate aldolase, class II: fbaA (SMU_99).
D-Glyceraldehyde 3-phosphate <=> Glycerone phosphate (R01015, EC 5.3.1.1). Catalysed by triosephosphate isomerase (TIM): SMU_715.
D-Glyceraldehyde 3-phosphate <=> 3-Phospho-D-glyceroyl phosphate. D-Glyceraldehyde 3-phosphate + Orthophosphate + NAD+ <=> 3-Phospho-D-glyceroyl phosphate + NADH + H+ (R01061, EC 1.2.1.12). Catalysed by glyceraldehyde 3-phosphate dehydrogenase (phosphorylating): gapC (SMU_360).
D-Glyceraldehyde 3-phosphate + D-Fructose 6-phosphate <=> D-Erythrose 4-phosphate + D-Xylulose 5-phosphate. D-Fructose 6-phosphate + D-Glyceraldehyde 3-phosphate <=> D-Erythrose 4-phosphate + D-Xylulose 5-phosphate (R01067, EC 2.2.1.1). Catalysed by transketolase: tkt (SMU_291).
D-Glyceraldehyde 3-phosphate + Sedoheptulose 7-phosphate <=> D-Xylulose 5-phosphate + D-Ribose 5-phosphate. Sedoheptulose 7-phosphate + D-Glyceraldehyde 3-phosphate <=> D-Ribose 5-phosphate + D-Xylulose 5-phosphate (R01641, EC 2.2.1.1). Catalysed by transketolase: tkt.
D-Ribose 5-phosphate <=> 5-Phospho-alpha-D-ribose 1-diphosphate. ATP + D-Ribose 5-phosphate <=> AMP + 5-Phospho-alpha-D-ribose 1-diphosphate (R01049, EC 2.7.6.1). Catalysed by ribose-phosphate pyrophosphokinase: krpS (SMU_1050), prs (SMU_23).
D-Ribose 5-phosphate <=> D-Ribulose 5-phosphate (R01056, EC 5.3.1.6). Catalysed by ribose 5-phosphate isomerase A: rpiA (SMU_1234).
2-Oxoadipate <=> Glutaryl-CoA. 2-Oxoadipate + CoA + NAD+ <=> Glutaryl-CoA + CO2 + NADH + H+ (R01933, EC 1.2.1.-). Catalysed by dihydrolipoyl dehydrogenase: adhD, pdhD.
Indole <=> L-Tryptophan. L-Serine + Indole <=> L-Tryptophan + H2O (R00674, EC 4.2.1.20). Catalysed by tryptophan synthase alpha chain: trpA; tryptophan synthase beta chain: trpB.
Agmatine <=> N-Carbamoylputrescine. Agmatine + H2O <=> N-Carbamoylputrescine + Ammonia (R01416, EC 3.5.3.12). Catalysed by agmatine deiminase: SMU_264.
Prephenate <=> 3-(4-Hydroxyphenyl)pyruvate. Prephenate + NAD+ <=> 3-(4-Hydroxyphenyl)pyruvate + CO2 + NADH + H+ (R01728, EC 1.3.1.12). Catalysed by prephenate dehydrogenase: SMU_781.
Isocitrate <=> Oxalosuccinate. Isocitrate + NADP+ <=> Oxalosuccinate + NADPH + H+ (R01899, EC 1.1.1.42). Catalysed by isocitrate dehydrogenase: idh (SMU_672).
Oxalosuccinate <=> 2-Oxoglutarate. Oxalosuccinate <=> 2-Oxoglutarate + CO2 (R00268, EC 1.1.1.42). Catalysed by isocitrate dehydrogenase: idh.
D-Glucose 1-phosphate <=> alpha-D-Glucose 6-phosphate (R00959, EC 5.4.2.2). Catalysed by phosphoglucomutase: pgm (SMU_1077).
alpha-D-Glucose 6-phosphate <=> beta-D-Glucose 6-phosphate (R02739, EC 5.3.1.9). Catalysed by glucose-6-phosphate isomerase: pgi (SMU_307).
alpha-D-Glucose 6-phosphate <=> beta-D-Fructose 6-phosphate (R02740, EC 5.3.1.9). Catalysed by glucose-6-phosphate isomerase: pgi.
alpha-D-Glucose 6-phosphate <=> D-Fructose 6-phosphate (R13199, EC 5.3.1.9). Catalysed by glucose-6-phosphate isomerase: pgi.
D-Glucose 1-phosphate <=> D-Glucose 6-phosphate (R08639, EC 5.4.2.2). Catalysed by phosphoglucomutase: pgm.
D-Glucose 6-phosphate <=> D-Glucose. ATP + D-Glucose <=> ADP + D-Glucose 6-phosphate (R00299, EC 2.7.1.2). Catalysed by glucokinase: glk (SMU_542).
D-Glucose 6-phosphate <=> D-Fructose 6-phosphate (R00771, EC 5.3.1.9). Catalysed by glucose-6-phosphate isomerase: pgi.
1D-myo-Inositol 3-phosphate <=> myo-Inositol. 1D-myo-Inositol 3-phosphate + H2O <=> myo-Inositol + Orthophosphate (R01187, EC 3.1.3.25). Catalysed by myo-inositol-1(or 4)-monophosphatase: SMU_1140c.
Starch <=> D-Glucose 1-phosphate. Starch + Orthophosphate <=> Amylose + D-Glucose 1-phosphate (R02111, EC 2.4.1.1). Catalysed by glycogen phosphorylase: phsG (SMU_1535), glgP (SMU_1564); 4-alpha-glucanotransferase: malQ (SMU_1565); pullulanase: pulA (SMU_1541).
Starch <=> Maltose + Dextrin. Starch <=> Dextrin + Maltose (R02112, EC 3.2.1.1). Catalysed by alpha-amylase: amyA (SMU_1590).
Maltodextrin <=> Maltose. Maltodextrin + H2O <=> Maltose (R11262, EC 3.2.1.1). Catalysed by alpha-amylase: amyA.
L-Homoserine <=> O-Succinyl-L-homoserine. Succinyl-CoA + L-Homoserine <=> CoA + O-Succinyl-L-homoserine (R01777, EC 2.3.1.46). Catalysed by homoserine O-succinyltransferase/O-acetyltransferase: metA (SMU_1466).
O-Succinyl-L-homoserine <=> Succinate + L-Cystathionine. O-Succinyl-L-homoserine + L-Cysteine <=> L-Cystathionine + Succinate (R03260, EC 2.5.1.48). Catalysed by cystathionine gamma-synthase: metB (SMU_1675).
L-Threonine <=> 2-Oxobutanoate. L-Threonine <=> 2-Oxobutanoate + Ammonia (R00996, EC 4.3.1.19). Catalysed by threonine dehydratase: ilvA.
Fe-coproporphyrin III <=> Coproporphyrin III. Fe-coproporphyrin III + 2 H+ <=> Coproporphyrin III + Fe2+ (R11329, EC 4.99.1.9). Catalysed by protoporphyrin/coproporphyrin ferrochelatase: hemZ.
Aminofructose 6-phosphate <=> Iminoerythrose 4-phosphate. Aminofructose 6-phosphate + D-Ribose 5-phosphate <=> Iminoerythrose 4-phosphate + Sedoheptulose 7-phosphate (R06590, EC 2.2.1.1). Catalysed by transketolase: tkt.
AMP <=> ADP. ATP + AMP <=> 2 ADP (R00127, EC 2.7.4.3). Catalysed by adenylate kinase: adk (SMU_2005).
IMP <=> 1-(5'-Phosphoribosyl)-5-formamido-4-imidazolecarboxamide. IMP + H2O <=> 1-(5'-Phosphoribosyl)-5-formamido-4-imidazolecarboxamide (R01127, EC 3.5.4.10). Catalysed by phosphoribosylaminoimidazolecarboxamide formyltransferase / IMP cyclohydrolase: purH (SMU_37).
IMP <=> Xanthosine 5'-phosphate. IMP + NAD+ + H2O <=> Xanthosine 5'-phosphate + NADH + H+ (R01130, EC 1.1.1.205). Catalysed by IMP dehydrogenase: guaB (SMU_2157).
Xanthosine 5'-phosphate <=> Xanthine. Xanthosine 5'-phosphate + Diphosphate <=> Xanthine + 5-Phospho-alpha-D-ribose 1-diphosphate (R02142, EC 2.4.2.8). Catalysed by hypoxanthine phosphoribosyltransferase: hprT (SMU_14).
Xanthosine <=> Xanthine. Xanthosine + Orthophosphate <=> Xanthine + alpha-D-Ribose 1-phosphate (R02297, EC 2.4.2.1). Catalysed by purine-nucleoside phosphorylase: punA (SMU_1229); purine-nucleoside phosphorylase: deoD (SMU_1227).
L-Asparagine <=> L-Aspartate. L-Asparagine + H2O <=> L-Aspartate + Ammonia (R00485, EC 3.5.1.1). Catalysed by L-asparaginase: aspG (SMU_1831).
(S)-Lactate <=> Pyruvate. (S)-Lactate + NAD+ <=> Pyruvate + NADH + H+ (R00703, EC 1.1.1.27). Catalysed by L-lactate dehydrogenase: ldh (SMU_1115).
Ethanol <=> Acetaldehyde. Ethanol + NAD+ <=> Acetaldehyde + NADH + H+ (R00754, EC 1.1.1.1). Catalysed by S-(hydroxymethyl)glutathione dehydrogenase / alcohol dehydrogenase: adh (SMU_119); acetaldehyde dehydrogenase / alcohol dehydrogenase: adhE (SMU_148).
5-Phosphoribosylamine <=> 5-Phospho-alpha-D-ribose 1-diphosphate. 5-Phosphoribosylamine + Diphosphate + L-Glutamate <=> L-Glutamine + 5-Phospho-alpha-D-ribose 1-diphosphate + H2O (R01072, EC 2.4.2.14). Catalysed by amidophosphoribosyltransferase: purF (SMU_32).
L-Leucine <=> 4-Methyl-2-oxopentanoate. L-Leucine + 2-Oxoglutarate <=> 4-Methyl-2-oxopentanoate + L-Glutamate (R01090, EC 2.6.1.42). Catalysed by branched-chain amino acid aminotransferase: ilvE.
beta-D-Glucose <=> beta-D-Glucose 6-phosphate. ATP + beta-D-Glucose <=> ADP + beta-D-Glucose 6-phosphate (R01600, EC 2.7.1.2). Catalysed by glucokinase: glk.
Apo-[acyl-carrier protein] <=> Acyl-carrier protein. CoA + Apo-[acyl-carrier protein] <=> Adenosine 3',5'-bisphosphate + Acyl-carrier protein (R01625, EC 2.7.8.7). Catalysed by holo-[acyl-carrier protein] synthase: acpS (SMU_1835).
alpha-D-Glucose <=> alpha-D-Glucose 6-phosphate. ATP + alpha-D-Glucose <=> ADP + alpha-D-Glucose 6-phosphate (R01786, EC 2.7.1.2). Catalysed by glucokinase: glk.
N-Acetylornithine <=> N-Acetyl-L-glutamate 5-semialdehyde. N-Acetylornithine + 2-Oxoglutarate <=> N-Acetyl-L-glutamate 5-semialdehyde + L-Glutamate (R02283, EC 2.6.1.11). Catalysed by acetylornithine/N-succinyldiaminopimelate aminotransferase: argD (SMU_666).
N6-Acetyl-LL-2,6-diaminoheptanedioate <=> LL-2,6-Diaminoheptanedioate. N6-Acetyl-LL-2,6-diaminoheptanedioate + H2O <=> Acetate + LL-2,6-Diaminoheptanedioate (R02733, EC 3.5.1.47). Catalysed by N-acetyldiaminopimelate deacetylase: SMU_318.
(R,R)-Butane-2,3-diol <=> (R)-Acetoin. (R,R)-Butane-2,3-diol + NAD+ <=> (R)-Acetoin + NADH + H+ (R02946, EC 1.1.1.4). Catalysed by meso-butanediol dehydrogenase / (S,S)-butanediol dehydrogenase / diacetyl reductase: budC.
(S,S)-Butane-2,3-diol <=> (S)-Acetoin. (S,S)-Butane-2,3-diol + NAD+ <=> (S)-Acetoin + NADH + H+ (R03707, EC 1.1.1.76). Catalysed by meso-butanediol dehydrogenase / (S,S)-butanediol dehydrogenase / diacetyl reductase: budC.
5-Phosphoribosylamine <=> 5'-Phosphoribosylglycinamide. ATP + 5-Phosphoribosylamine + Glycine <=> ADP + Orthophosphate + 5'-Phosphoribosylglycinamide (R04144, EC 6.3.4.13). Catalysed by phosphoribosylamine---glycine ligase: purD (SMU_48).
5'-Phosphoribosylglycinamide <=> 5'-Phosphoribosyl-N-formylglycinamide. 10-Formyltetrahydrofolate + 5'-Phosphoribosylglycinamide <=> Tetrahydrofolate + 5'-Phosphoribosyl-N-formylglycinamide (R04325, EC 2.1.2.2). Catalysed by phosphoribosylglycinamide formyltransferase 1: purN (SMU_35).
5'-Phosphoribosyl-N-formylglycinamide <=> 2-(Formamido)-N1-(5'-phosphoribosyl)acetamidine. ATP + 5'-Phosphoribosyl-N-formylglycinamide + L-Glutamine + H2O <=> ADP + Orthophosphate + 2-(Formamido)-N1-(5'-phosphoribosyl)acetamidine + L-Glutamate (R04463, EC 6.3.5.3). Catalysed by phosphoribosylformylglycinamidine synthase: purL (SMU_30).
2-(Formamido)-N1-(5'-phosphoribosyl)acetamidine <=> Aminoimidazole ribotide. ATP + 2-(Formamido)-N1-(5'-phosphoribosyl)acetamidine <=> ADP + Orthophosphate + Aminoimidazole ribotide (R04208, EC 6.3.3.1). Catalysed by phosphoribosylformylglycinamidine cyclo-ligase: purM (SMU_34).
Aminoimidazole ribotide <=> 5-Carboxyamino-1-(5-phospho-D-ribosyl)imidazole. ATP + Aminoimidazole ribotide + HCO3- <=> ADP + Orthophosphate + 5-Carboxyamino-1-(5-phospho-D-ribosyl)imidazole (R07404, EC 6.3.4.18). Catalysed by 5-(carboxyamino)imidazole ribonucleotide synthase: purK (SMU_51).
5-Carboxyamino-1-(5-phospho-D-ribosyl)imidazole <=> 1-(5-Phospho-D-ribosyl)-5-amino-4-imidazolecarboxylate (R07405, EC 5.4.99.18). Catalysed by 5-(carboxyamino)imidazole ribonucleotide mutase: purE (SMU_50).
1-(5-Phospho-D-ribosyl)-5-amino-4-imidazolecarboxylate <=> 1-(5'-Phosphoribosyl)-5-amino-4-(N-succinocarboxamide)-imidazole. ATP + 1-(5-Phospho-D-ribosyl)-5-amino-4-imidazolecarboxylate + L-Aspartate <=> ADP + Orthophosphate + 1-(5'-Phosphoribosyl)-5-amino-4-(N-succinocarboxamide)-imidazole (R04591, EC 6.3.2.6). Catalysed by phosphoribosylaminoimidazole-succinocarboxamide synthase: SMU_29.
1-(5'-Phosphoribosyl)-5-amino-4-(N-succinocarboxamide)-imidazole <=> 1-(5'-Phosphoribosyl)-5-amino-4-imidazolecarboxamide. 1-(5'-Phosphoribosyl)-5-amino-4-(N-succinocarboxamide)-imidazole <=> Fumarate + 1-(5'-Phosphoribosyl)-5-amino-4-imidazolecarboxamide (R04559, EC 4.3.2.2). Catalysed by adenylosuccinate lyase: purB (SMU_59).
1-(5'-Phosphoribosyl)-5-amino-4-imidazolecarboxamide <=> 1-(5'-Phosphoribosyl)-5-formamido-4-imidazolecarboxamide. 10-Formyltetrahydrofolate + 1-(5'-Phosphoribosyl)-5-amino-4-imidazolecarboxamide <=> Tetrahydrofolate + 1-(5'-Phosphoribosyl)-5-formamido-4-imidazolecarboxamide (R04560, EC 2.1.2.3). Catalysed by phosphoribosylaminoimidazolecarboxamide formyltransferase / IMP cyclohydrolase: purH.
N6-Acetyl-LL-2,6-diaminoheptanedioate <=> N-Acetyl-L-2-amino-6-oxopimelate. N6-Acetyl-LL-2,6-diaminoheptanedioate + 2-Oxoglutarate <=> N-Acetyl-L-2-amino-6-oxopimelate + L-Glutamate (R04467, EC 2.6.1.-). Catalysed by aminotransferase: SMU_24.
meso-2,3-Butanediol <=> (R)-Acetoin. meso-2,3-Butanediol + NAD+ <=> (R)-Acetoin + NADH + H+ (R10505, EC 1.1.1.-). Catalysed by meso-butanediol dehydrogenase / (S,S)-butanediol dehydrogenase / diacetyl reductase: budC.
Links Sinigrin and Sinigrin-6-phosphate. Sinigrin + Protein N(pi)-phospho-L-histidine <=> Sinigrin-6-phosphate + Protein histidine (R13791, EC 2.7.1.-). Catalysed by beta-glucoside PTS system EIICBA component: bglP (SMU_980).
UDP-glucose <=> D-Glucose 1-phosphate. UTP + D-Glucose 1-phosphate <=> Diphosphate + UDP-glucose (R00289, EC 2.7.7.9). Catalysed by UTP--glucose-1-phosphate uridylyltransferase: SMU_322c.
D-Fructose <=> D-Fructose 6-phosphate. ATP + D-Fructose <=> ADP + D-Fructose 6-phosphate (R00760, EC 2.7.1.4). Catalysed by fructokinase: scrK (SMU_1840).
Sucrose <=> D-Fructose. Sucrose + H2O <=> D-Fructose + D-Glucose (R00801, EC 3.2.1.26). Catalysed by beta-fructofuranosidase: scrB (SMU_1843).
Enzyme N6-(dihydrolipoyl)lysine + NAD+ <=> Enzyme N6-(lipoyl)lysine + NADH + H+ (R07618, EC 1.8.1.4). Catalysed by dihydrolipoyl dehydrogenase: adhD, pdhD.
Sinigrin-6-phosphate + H2O <=> Allyl isothiocyanate + Sulfate + D-Glucose 6-phosphate (R13792, EC 3.2.1.86). Catalysed by 6-phospho-beta-glucosidase: ascB (SMU_1102), bgl (SMU_1601), bglA (SMU_985).

Other genes on the map:
plsX (SMU_26): putative fatty acid/phospholipid synthesis protein [K03621; EC 2.3.1.274]
SMU_1131c: regulatory peptide CiaX [K15860]

Modules complete in this genome:
Valine/isoleucine biosynthesis, pyruvate => valine / 2-oxobutanoate => isoleucine (M00019)
Cysteine biosynthesis, serine => cysteine (M00021)
Tryptophan biosynthesis, chorismate => tryptophan (M00023)
C10-C20 isoprenoid biosynthesis, bacteria (M00364)
Histidine biosynthesis, PRPP => histidine (M00026)
Threonine biosynthesis, aspartate => homoserine => threonine (M00018)
Leucine biosynthesis, 2-oxoisovalerate => 2-oxoisocaproate (M00432)
dTDP-L-Rha biosynthesis, Glc-1P => dTDP-L-Rha (M00793)
